One subsystem of HCT_116_Zielinski_2017_core (PhysiCelldFBA/dfba_sbml_models), a genome-scale metabolic model of Homo sapiens: 12 reactions and 41 genes.
The model file names no subsystems; reactions are grouped by the subsystem or pathway that their identifiers have in BiGG, VMH, KEGG or MetaCyc, so a group may be only a fragment of its pathway.

1. enolase, EC 4.2.1.11
   D-Glycerate 2-phosphate <-> H2O + Phosphoenolpyruvate  (cytosol)
   Genes: ENO3 or ENO3 or 26237 or ENO1 or ENO2

2. pyruvate kinase, EC 2.7.1.40
   ADP + H+ + Phosphoenolpyruvate -> ATP + Pyruvate  (cytosol)
   Genes: PKLR or PKLR or PKM or PKM or PKM or TMEM54

3. L-lactate dehydrogenase, EC 1.1.1.27
   H+ + NADH + Pyruvate -> L-Lactate + NAD+  (cytosol)
   Genes: LDHA or LDHB or LDHC or LDHC or LDHAL6B or LDHAL6A or UEVLD or (LDHA and LDHB)

4. hexokinase (D-glucose:ATP), EC 2.7.1.1, 2.7.1.2
   ATP + D-Glucose -> ADP + D-Glucose 6-phosphate + H+  (cytosol)
   Genes: GCK or GCK or GCK or HK1 or HK1 or HK1 or HK1 or HK1 or HK2 or HK3 or HKDC1

5. glucose-6-phosphate isomerase, EC 5.3.1.9
   D-Glucose 6-phosphate -> D-Fructose 6-phosphate  (cytosol)
   Genes: GPI

6. phosphofructokinase, EC 2.7.1.11
   ATP + D-Fructose 6-phosphate -> ADP + D-Fructose 1,6-bisphosphate + H+  (cytosol)
   Genes: PFKL or PFKM or PFKL or (PFKL and PFKM) or (PFKL and PFKM) or PFKP or (PFKL and PFKP) or (PFKL and PFKP) or (PFKM and PFKP)

7. fructose-bisphosphate aldolase, EC 4.1.2.13
   D-Fructose 1,6-bisphosphate <-> Dihydroxyacetone phosphate + Glyceraldehyde 3-phosphate  (cytosol)
   Genes: ALDOA or ALDOC or ALDOA or ALDOA or ALDOB

8. triose-phosphate isomerase, EC 5.3.1.1
   Dihydroxyacetone phosphate <-> Glyceraldehyde 3-phosphate  (cytosol)
   Genes: TPI1 or TPI1P2

9. glyceraldehyde-3-phosphate dehydrogenase, EC 1.2.1.12, 1.2.1.59
   Glyceraldehyde 3-phosphate + NAD+ + Phosphate -> 3-Phospho-D-glyceroyl phosphate + H+ + NADH  (cytosol)
   Genes: GAPDH or GAPDHS

10. phosphoglycerate kinase, EC 2.7.2.3
   3-Phospho-D-glycerate + ATP <-> 3-Phospho-D-glyceroyl phosphate + ADP  (cytosol)
   Genes: PGK1 or PGK2 or MIA3

11. pyruvate dehydrogenase, EC 1.2.1, 1.2.1.51, 1.2.4.1
   CoA + NAD+ + Pyruvate -> Acetyl-CoA + CO2 + NADH  (mitochondrion)
   Genes: (DLAT and DLD and PDHX and PDHA2 and PDHB) or (DLAT and DLD and PDHX and PDHA1 and PDHB)

12. phosphoglycerate mutase, EC 5.4.2.1, 5.4.2.11, 5.4.2.12
   D-Glycerate 2-phosphate <-> 3-Phospho-D-glycerate  (cytosol)
   Genes: PGAM1 or PGAM2 or PGAM2 or BPGM or BPGM

Genes: ENO3, 26237, ENO1, ENO2, ALDOA, ALDOC, ALDOB, GAPDH, GAPDHS, GCK, HK1, HK2, HK3, HKDC1, LDHA, LDHB, LDHC, LDHAL6B, LDHAL6A, UEVLD, DLAT, DLD, PDHX, PDHA2, PDHB, PDHA1, PFKL, PFKM, PFKP, GPI, PGK1, PGK2, MIA3, PGAM1, PGAM2, BPGM, PKLR, PKM, TMEM54, TPI1, TPI1P2

Subsystem: Glycolysis / Gluconeogenesis